Lactobacillus crispatus strain UMNLC9 (Tjmoutinho/Lactobacillus), a genome-scale metabolic model of Lactobacillus crispatus: subsystems with one or two reactions
The model file names no subsystems; reactions are grouped by the subsystem or pathway that their identifiers have in BiGG, VMH, KEGG or MetaCyc, so a group may be only a fragment of its pathway.

- H2O + NAD + trans-2-Methyl-5-isopropylhexa-2,5-dienal <-> NADH + 2 H+ + trans-2-Methyl-5-isopropylhexa-2,5-dienoic acid in the cytosol. trans-2-Methyl-5-isopropylhexa-2,5-dienal dehydrogenase (EC 1.2.1.-), encoded by 47770__SBML_DOTHSBML_DOT__peg_._305.
- H2O + NAD + cis-2-Methyl-5-isopropylhexa-2,5-dienal <-> NADH + 2 H+ + cis-2-Methyl-5-isopropylhexa-2,5-dienoic acid in the cytosol. cis-2-Methyl-5-isopropylhexa-2,5-dienal dehydrogenase (EC 1.2.1.-), encoded by 47770__SBML_DOTHSBML_DOT__peg_._305.
Subsystem: Limonene and pinene degradation

- S-Ribosylhomocysteine -> Homocysteine + 4-5-dihydroxy-2-3-pentanedione in the cytosol. S-ribosylhomocysteine lyase (EC 4.4.1.21), encoded by 47770__SBML_DOTHSBML_DOT__peg_._1339.
Subsystem: S-adenosyl-L-methionine cycle I

- ATP + D-fructose-6-phosphate <-> ADP + H+ + D-fructose-1,6-bisphosphate in the cytosol. ATP:D-fructose-6-phosphate 1-phosphotransferase (EC 2.7.1.11), encoded by 47770__SBML_DOTHSBML_DOT__peg_._1645 or (47770__SBML_DOTHSBML_DOT__peg_._77 or 47770__SBML_DOTHSBML_DOT__peg_._78).
- D-fructose-1,6-bisphosphate <-> Glycerone-phosphate + Glyceraldehyde3-phosphate in the cytosol. D-fructose-1,6-bisphosphate D-glyceraldehyde-3-phosphate-lyase (glycerone-phosphate-forming) (EC 4.1.2.13), encoded by 47770__SBML_DOTHSBML_DOT__peg_._808.
Subsystem: Methane metabolism

- H2O + PPi -> 2 Phosphate + H+ in the cytosol. diphosphate phosphohydrolase (EC 3.6.1.1), encoded by 47770__SBML_DOTHSBML_DOT__peg_._1154.
Subsystem: (aminomethyl)phosphonate degradation

- H2O + N-Acetyl-beta-alanine <-> Acetate + beta-Alanine in the cytosol. N-Acetyl-beta-alanine amidohydrolase (EC 3.5.1.21), encoded by 47770__SBML_DOTHSBML_DOT__peg_._666.
Subsystem: beta-Alanine metabolism

- CTP + Ciliatine <-> PPi + H+ + CMPciliatine in the cytosol. CTP:ethanolamine-phosphate cytidylyltransferase (EC 2.7.7.14), encoded by 47770__SBML_DOTHSBML_DOT__peg_._943.
Subsystem: Phosphonate and phosphinate metabolism

- ATP + Acetate <-> ADP + Acetylphosphate in the cytosol. ATP:acetate phosphotransferase (EC 2.7.2.1, 2.7.2.15), encoded by 47770__SBML_DOTHSBML_DOT__peg_._1023 or 47770__SBML_DOTHSBML_DOT__peg_._1396 or 47770__SBML_DOTHSBML_DOT__peg_._159 or 47770__SBML_DOTHSBML_DOT__peg_._596 or 47770__SBML_DOTHSBML_DOT__peg_._597.
- Phosphate + Acetyl-CoA <-> CoA + Acetylphosphate in the cytosol. acetyl-CoA:phosphate acetyltransferase (EC 2.3.1.8), encoded by 47770__SBML_DOTHSBML_DOT__peg_._192.
Subsystem: Taurine and hypotaurine metabolism

- H2O + NAD + beta-Alanopine <-> NADH + Pyruvate + H+ + beta-Alanine in the cytosol. N-(D-1-carboxyethyl)-beta-alanine:NAD+ oxidoreductase (beta-alanine-forming) (EC 1.5.1.26), encoded by 47770__SBML_DOTHSBML_DOT__peg_._1977.
Subsystem: pyruvate fermentation to opines

- NAD + CoA + Acetaldehyde <-> NADH + Acetyl-CoA + H+ in the cytosol. acetaldehyde:NAD+ oxidoreductase (CoA-acetylating) (EC 1.2.1.10), encoded by 47770__SBML_DOTHSBML_DOT__peg_._593.
- L-Phenylalanine + H+ -> CO2 + Phenethylamine in the cytosol. L-phenylalanine carboxy-lyase (phenylethylamine-forming) (EC 4.1.1.28, 4.1.1.53), encoded by 47770__SBML_DOTHSBML_DOT__peg_._87.
Subsystem: Phenylalanine metabolism

- 2 Acetyl-CoA <-> CoA + Acetoacetyl-CoA in the cytosol. Acetyl-CoA:acetyl-CoA C-acetyltransferase (EC 2.3.1.9), encoded by 47770__SBML_DOTHSBML_DOT__peg_._1171 or 47770__SBML_DOTHSBML_DOT__peg_._1171.
- NAD + 1-Alcohol <-> NADH + H+ + RCHO in the cytosol. primary_alcohol:NAD+ oxidoreductase (EC 1.1.1.1, 1.1.1.71), encoded by 47770__SBML_DOTHSBML_DOT__peg_._593.
Subsystem: Fatty Acid Degradation

- H2O + 2 H+ + Citrulline <-> CO2 + NH3 + Ornithine in the cytosol. L-Citrulline N5-carbamoyldihydrolase (EC 3.5.1.20), encoded by 47770__SBML_DOTHSBML_DOT__peg_._328.
Subsystem: L-proline biosynthesis II (from arginine)

- UDP-N-acetyl-D-mannosamine + Undecaprenyl diphospho N-acetyl-glucosamine <-> UDP + N-Acetyl-beta-D-mannosaminyl-1,4-N-acetyl-D- glucosaminyldiphosphoundecaprenol in the cytosol. UDP-N-acetyl-D-mannosamine:N-acetyl-beta-D-glucosaminyldiphosphoundecaprenol beta-1,4-N-acetylmannosaminyltransferase (EC 2.4.1.187), encoded by 47770__SBML_DOTHSBML_DOT__peg_._845.
Subsystem: poly(ribitol phosphate) wall teichoic acid biosynthesis I (B. subtilis)

- S-Adenosyl-L-methionine + Cycloartenol <-> S-Adenosyl-homocysteine + H+ + 24-Methylenecycloartanol in the cytosol. rxn07312 (EC 2.1.1.41), encoded by 47770__SBML_DOTHSBML_DOT__peg_._1976.
- S-Adenosyl-L-methionine + Zymosterol <-> S-Adenosyl-homocysteine + H+ + Fecosterol in the cytosol. S-Adenosyl-L-methionine:zymosterol C-methyltransferase (EC 2.1.1.41), encoded by 47770__SBML_DOTHSBML_DOT__peg_._1976.
Subsystem: Steroid biosynthesis

- 2 Sucrose <-> D-Glucose + 1F-beta-D-Fructosylsucrose in the cytosol. sucrose:sucrose 1'-beta-D-fructosyltransferase (EC 2.4.1.99), encoded by 47770__SBML_DOTHSBML_DOT__peg_._847.
Subsystem: fructan biosynthesis

- Glycerol [cytosol] <-> Glycerol [extracellular]. glycerol transport in/out via diffusion reversible, encoded by 47770__SBML_DOTHSBML_DOT__peg_._876 or 47770__SBML_DOTHSBML_DOT__peg_._993.
Subsystem: glycerol degradation I

- ATP + Dephospho-CoA <-> Adenine + 2'-(5''-triphosphoribosyl)-3'-dephospho-CoA in the cytosol. ATP:3'-dephospho-CoA 5-triphosphoribosyltransferase (EC 2.4.2.52, 2.7.8.25), encoded by 47770__SBML_DOTHSBML_DOT__peg_._428.
Subsystem: citrate lyase activation

- L-Arginine + Glyceraldehyde3-phosphate <-> Phosphate + H+ + L-N2-(2-Carboxyethyl)arginine in the cytosol. rxn03762 (EC 2.5.1.66), encoded by 47770__SBML_DOTHSBML_DOT__peg_._1310.
Subsystem: Clavulanic acid biosynthesis

- Sedoheptulose 1,7-bisphosphate <-> Glycerone-phosphate + D-Erythrose4-phosphate in the cytosol. Sedoheptulose 1,7-bisphosphate D-glyceraldehyde-3-phosphate-lyase (EC 4.1.2.-, 4.1.2.13), encoded by 47770__SBML_DOTHSBML_DOT__peg_._808.
- Phosphate + D-fructose-6-phosphate -> H2O + Acetylphosphate + D-Erythrose4-phosphate in the cytosol. D-fructose-6-phosphate D-erythrose-4-phosphate-lyase (adding phosphate; acetyl-phosphate-forming) (EC 4.1.2.22), encoded by 47770__SBML_DOTHSBML_DOT__peg_._372.
Subsystem: Carbon fixation in photosynthetic organisms

- H2O + Acetyl-CoA + Acetoacetyl-CoA -> CoA + H+ + HMG-CoA in the cytosol. acetyl-CoA:acetoacetyl-CoA C-acetyltransferase (thioester-hydrolysing, carboxymethyl-forming) (EC 2.3.3.10, 4.1.3.5), encoded by 47770__SBML_DOTHSBML_DOT__peg_._1169.
Subsystem: Synthesis and degradation of ketone bodies

- CMP + 2 H+ + Plasmenylethanolamine <-> CDPethanolamine + 1-Alkenyl-2-acylglycerol in the cytosol. rxn07261 (EC 2.7.8.1), encoded by 47770__SBML_DOTHSBML_DOT__peg_._249.
- CDPethanolamine + 1-Alkyl-2-acylglycerol <-> CMP + 2 H+ + 1-Alkyl-2-acylglycerophosphoethanolamine in the cytosol. CDPethanolamine:1-alkyl-2-acylglycerol ethanolaminephosphotransferase (EC 2.7.8.1), encoded by 47770__SBML_DOTHSBML_DOT__peg_._249.
Subsystem: Ether lipid metabolism

- H2O + NAD + 1-Hydroxy-2-naphthaldehyde <-> NADH + 2 H+ + 1-Hydroxy-2-naphthoate in the cytosol. rxn03921 (EC 1.2.1.-), encoded by 47770__SBML_DOTHSBML_DOT__peg_._305.
- H2O + NAD + o-Formylbenzoic acid <-> NADH + 2 H+ + Phthalate in the cytosol. 2-formylbenzoate:NAD+ oxidoreductase (EC 1.2.1.78), encoded by 47770__SBML_DOTHSBML_DOT__peg_._305.
Subsystem: Polycyclic aromatic hydrocarbon degradation

- 2-Oxo-6-aminocaproate -> H2O + H+ + delta1-Piperideine-2-carboxylate in the cytosol. 6-Amino-2-oxohexanoate cyclation, no gene assigned.
Subsystem: Lysine degradation

- S-Adenosyl-L-methionine + Apigenin <-> S-Adenosyl-homocysteine + H+ + Acacetin in the cytosol. S-Adenosyl-L-methionine:5,7,4'-trihydroxyflavone 4'-O-methyltransferase (EC 2.1.1.75), encoded by 47770__SBML_DOTHSBML_DOT__peg_._492.
Subsystem: Flavone and flavonol biosynthesis

- ACTN <-> (S)-Acetoin in the cytosol. (R)-Acetoin racemase (EC 5.1.2.4), encoded by 47770__SBML_DOTHSBML_DOT__peg_._1047.
Subsystem: Butanoate metabolism

- ATP + Streptomycin <-> ADP + Streptomycin 6-phosphate in the cytosol. ATP:streptomycin 6-phosphotransferase (EC 2.7.1.72), encoded by 47770__SBML_DOTHSBML_DOT__peg_._77 or 47770__SBML_DOTHSBML_DOT__peg_._78.
Subsystem: Streptomycin biosynthesis

- Isopentenyldiphosphate + Farnesyldiphosphate -> PPi + H+ + trans,trans,cis-Geranylgeranyl diphosphate in the cytosol. Farnesyl diphosphate:Isopentenyl diphosphate farnesyl cistransferase (EC 2.5.1.-), encoded by 47770__SBML_DOTHSBML_DOT__peg_._499.
Subsystem: rubber biosynthesis

- H2O + NADP + Nitrite <-> NADPH + H+ + Nitrate in the cytosol. nitrite:NADP+ oxidoreductase (EC 1.7.1.2, 1.7.1.3), encoded by 47770__SBML_DOTHSBML_DOT__peg_._143.
Subsystem: Nitrogen metabolism

- DMAPP + Leachianone G <-> PPi + H+ + Sophoraflavanone G in the cytosol. dimethylallyl-diphosphate:leachianone-G 2''-dimethylallyltransferase (EC 2.5.1.71), encoded by 47770__SBML_DOTHSBML_DOT__peg_._1450.
Subsystem: sophoraflavanone G biosynthesis

- Phosphoenolpyruvate + Glycerone <-> Pyruvate + Glycerone-phosphate in the cytosol. Phosphoenolpyruvate:glycerone phosphotransferase (EC 2.7.1.121), encoded by 47770__SBML_DOTHSBML_DOT__peg_._992 or 47770__SBML_DOTHSBML_DOT__peg_._992 or 47770__SBML_DOTHSBML_DOT__peg_._991 or 47770__SBML_DOTHSBML_DOT__peg_._990.
Subsystem: glycerol degradation V

- NAD + 6-Phospho-D-gluconate <-> NADH + CO2 + D-Ribulose5-phosphate in the cytosol. rxn11040 (EC 1.1.1.343, 1.1.1.44), encoded by 47770__SBML_DOTHSBML_DOT__peg_._38.
Subsystem: heterolactic fermentation

- ADP [cytosol] + Phosphate [cytosol] + 4 H+ [extracellular] <-> H2O [cytosol] + ATP [cytosol] + 3 H+ [cytosol]. F(1)-ATPase (EC 3.6.3.14, 7.1.2.2), encoded by 47770__SBML_DOTHSBML_DOT__peg_._420 and 47770__SBML_DOTHSBML_DOT__peg_._421 and 47770__SBML_DOTHSBML_DOT__peg_._422 and 47770__SBML_DOTHSBML_DOT__peg_._423 and 47770__SBML_DOTHSBML_DOT__peg_._424.
Subsystem: ATP biosynthesis

- L-Alanine <-> D-Alanine in the cytosol. alanine racemase (EC 5.1.1.1), encoded by 47770__SBML_DOTHSBML_DOT__peg_._1777 or 47770__SBML_DOTHSBML_DOT__peg_._1530.
- ATP + 2 D-Alanine -> ADP + Phosphate + H+ + Ala-Ala in the cytosol. D-AlanineD-Alanine ligase (ADP-forming) (EC 6.3.2.4), no gene assigned.
Subsystem: D-Alanine metabolism

- L-Malate <-> H2O + Fumarate in the cytosol. (S)-malate hydro-lyase (fumarate-forming) (EC 4.2.1.2), encoded by 47770__SBML_DOTHSBML_DOT__peg_._1983.
Subsystem: Citrate cycle (TCA cycle)

- CTP + KDO -> PPi + H+ + CMP-KDO in the cytosol. CTP:3-deoxy-D-manno-octulosonate cytidylyltransferase (EC 2.7.7.38), encoded by 47770__SBML_DOTHSBML_DOT__peg_._500.
Subsystem: Lipopolysaccharide biosynthesis

- D-Lactate + Ubiquinone-8 -> Pyruvate + Ubiquinol-8 in the cytosol. D-lactate dehydrogenase (EC 1.1.-.-, 1.1.2.4, 1.1.5.-), encoded by 47770__SBML_DOTHSBML_DOT__peg_._982.
Subsystem: superpathway of methylglyoxal degradation

- NADH + H+ + Ubiquinone-8 -> NAD + Ubiquinol-8 in the cytosol. dihydronicotinamide adenine dinucleotide-coenzyme Q reductase (EC 1.6.5.2, 1.6.5.3, 1.6.5.9), encoded by 47770__SBML_DOTHSBML_DOT__peg_._820.
Subsystem: aerobic respiration I (cytochrome c)

- H2O + 2'-Hydroxybiphenyl-2-sulfinate <-> Sulfite + 2-Biphenylol in the cytosol. 2'-hydroxybiphenyl-2-sulfinate sulfohydrolase (EC 3.13.1.3), encoded by 47770__SBML_DOTHSBML_DOT__peg_._1394.
Subsystem: dibenzothiophene desulfurization

- H2O + 3-Ketolactose <-> beta-D-Glucose + 3-Keto-beta-D-galactose in the cytosol. 3-Ketolactose galactohydrolase (EC 3.2.1.23), encoded by 47770__SBML_DOTHSBML_DOT__peg_._999.
Subsystem: lactose degradation II

- Violaxanthin <-> Neoxanthin in the cytosol. violaxanthin-neoxanthin isomerase (epoxide-opening) (EC 5.3.99.9), encoded by 47770__SBML_DOTHSBML_DOT__peg_._1842 or 47770__SBML_DOTHSBML_DOT__peg_._729.
- 9'-cis-Neoxanthin <-> 9-cis-Violaxanthin in the cytosol. violaxanthin-neoxanthin isomerase (epoxide-opening) (EC 5.3.99.9), encoded by 47770__SBML_DOTHSBML_DOT__peg_._1842 or 47770__SBML_DOTHSBML_DOT__peg_._729.
Subsystem: Carotenoid biosynthesis

- (Z)-Phenylacetaldehyde oxime <-> H2O + Benzyl cyanide in the cytosol. (Z)-phenylacetaldehyde-oxime hydro-lyase (EC 4.99.1.7), encoded by 47770__SBML_DOTHSBML_DOT__peg_._1777.
Subsystem: Cyanoamino acid metabolism

- NADH + H+ + Chloral hydrate <-> H2O + NAD + Trichloroethanol in the cytosol. Trichloroethanol:NAD+ oxidoreductase (EC 1.1.1.1), encoded by 47770__SBML_DOTHSBML_DOT__peg_._593.
Subsystem: Metabolism of xenobiotics by cytochrome P450

- ATP + Glycerol <-> ADP + H+ + Glycerol-3-phosphate in the cytosol. ATP:glycerol 3-phosphotransferase (EC 2.7.1.30), encoded by 47770__SBML_DOTHSBML_DOT__peg_._1399.
- NAD + Glycerol <-> NADH + H+ + D-Glyceraldehyde in the cytosol. Glycerol:NAD+ oxidoreductase (EC 1.1.1.-, 1.1.1.1, 1.1.1.21), encoded by 47770__SBML_DOTHSBML_DOT__peg_._593.
Subsystem: Glycerolipid metabolism

- Phosphate + H+ + GDP-L-galactose <-> GDP + L-Galactose 1-phosphate in the cytosol. rxn07493 (EC 2.7.7.-, 2.7.7.69), encoded by 47770__SBML_DOTHSBML_DOT__peg_._1274.
Subsystem: Ascorbate and aldarate metabolism

- CMP-N-acetylneuraminate + GM3 <-> CMP + H+ + GD3 in the cytosol. CMP-N-acetylneuraminate:alpha-N-acetylneuraminyl-2,3-beta-D-galactoside alpha-2,8-N-acetylneuraminyltransferase (EC 2.4.99.8), encoded by 47770__SBML_DOTHSBML_DOT__peg_._1059.
- H2O + GM1 <-> Galactose + GM2 in the cytosol. D-Galactosyl-N-acetyl-D-galactosaminyl-(N-acetylneuraminyl)-D- galactosyl-D-glucosylceramide galactohydrolase (EC 3.2.1.23), encoded by 47770__SBML_DOTHSBML_DOT__peg_._999.
Subsystem: Glycosphingolipid biosynthesis - ganglio series

- Homocysteine + S-Methyl-L-methionine <-> 2 L-Methionine + H+ in the cytosol. S-methylmethionine homocysteine transmethylase (EC 2.1.1.10), encoded by 47770__SBML_DOTHSBML_DOT__peg_._1941.
Subsystem: L-methionine salvage from L-homocysteine

- Mandelonitrile + Vicianose <-> H2O + (R)-Vicianin in the cytosol. rxn02604 (EC 3.2.1.119), encoded by 47770__SBML_DOTHSBML_DOT__peg_._1591.
Subsystem: vicianin bioactivation

- NADPH + H+ + N2-Acetyl-L-aminoadipyl-delta-phosphate -> NADP + Phosphate + N2-Acetyl-L-aminoadipate semialdehyde in the cytosol. rxn04658 (EC 1.2.1.-), encoded by 47770__SBML_DOTHSBML_DOT__peg_._305.
Subsystem: L-lysine biosynthesis V

- H2O + H+ + 5'-Deoxy-5-fluorocytidine <-> NH3 + Doxifluridine in the cytosol. 5'-deoxy-5-fluorocytidine aminohydrolase (EC 3.5.4.5), encoded by 47770__SBML_DOTHSBML_DOT__peg_._1062.
Subsystem: Drug metabolism - other enzymes

- CO2 + 2-Oxobutyrate <-> H+ + Methyloxaloacetate in the cytosol. methyloxaloacetate carboxy-lyase (2-oxobutanoate-forming) (EC 4.1.1.3), encoded by 47770__SBML_DOTHSBML_DOT__peg_._1704.
Subsystem: C5-Branched dibasic acid metabolism

- ATP + Sedoheptulose7-phosphate <-> ADP + H+ + Sedoheptulose 1,7-bisphosphate in the cytosol. ATP:Sedoheptulose 7-phosphate 1-phosphotransferase (EC 2.7.1.11), encoded by 47770__SBML_DOTHSBML_DOT__peg_._1645 or (47770__SBML_DOTHSBML_DOT__peg_._77 or 47770__SBML_DOTHSBML_DOT__peg_._78).
Subsystem: sedoheptulose bisphosphate bypass

- NADP + D-glucose-6-phosphate <-> NADPH + H+ + 6-phospho-D-glucono-1-5-lactone in the cytosol. D-glucose-6-phosphate:NADP+ 1-oxidoreductase (EC 1.1.1.363, 1.1.1.49), encoded by 47770__SBML_DOTHSBML_DOT__peg_._1909.
Subsystem: pentose phosphate pathway (oxidative branch) I

- ATP + L-Glutamate + Dihydropteroate -> ADP + Phosphate + H+ + Dihydrofolate in the cytosol. 7,8-dihydropteroate:L-glutamate ligase (ADP-forming) (EC 6.3.2.12, 6.3.2.17), encoded by 47770__SBML_DOTHSBML_DOT__peg_._237 and 47770__SBML_DOTHSBML_DOT__peg_._237.
- ATP + L-Glutamate + Tetrahydrofolate -> ADP + Phosphate + H+ + THF-L-glutamate in the cytosol. Tetrahydrofolate:L-glutamate gamma-ligase (ADP-forming) (EC 6.3.2.17), encoded by 47770__SBML_DOTHSBML_DOT__peg_._237 and 47770__SBML_DOTHSBML_DOT__peg_._237.
Subsystem: Folate biosynthesis

- D-Arabinonate <-> H2O + 2-Dehydro-3-deoxy-D-xylonate in the cytosol. D-Arabinonate hydro-lyase (EC 4.2.1.5), encoded by 47770__SBML_DOTHSBML_DOT__peg_._1138 or 47770__SBML_DOTHSBML_DOT__peg_._1514.
Subsystem: superpathway of pentose and pentitol degradation

- NAD + CoA + 4MOP -> NADH + CO2 + Isovaleryl-CoA in the cytosol. 4-methyl-2-oxopentanoate:NAD+ oxidoreductase (CoA-mehtylpropanoylating) (EC 1.2.1.25), no gene assigned.
Subsystem: L-leucine degradation I

- H2O + NADP + CO2 + Quinol -> NADPH + O2 + 2 H+ + 4-Hydroxybenzoate in the cytosol. 4-hydroxybenzoate,NADPH:oxygen oxidoreductase (1-hydroxylating, decarboxylating) (EC 1.14.13.64), no gene assigned.
Subsystem: Benzoate degradation

- UDP-N-acetylglucosamine + Undecaprenylphosphate -> UMP + Undecaprenyl diphospho N-acetyl-glucosamine in the cytosol. UDP-N-acetyl-D-glucosamine:undecaprenyl-phosphate N-acetyl-D-glucosamine phosphotransferase (EC 2.7.8.33), no gene assigned.
Subsystem: enterobacterial common antigen biosynthesis

- CoA + CO2 + Acetoacetyl-ACP -> Acetyl-CoA + Malonyl-acyl-carrierprotein- in the cytosol. FabH (EC 2.3.1.180), no gene assigned.
Subsystem: Fatty acid biosynthesis

- 1-4-Dihydroxy-2-naphthoate + Farnesylfarnesylgeraniol -> CO2 + PPi + 2-Demethylmenaquinol 8 in the cytosol. 1,4-dihydroxy-2-naphthoate octaprenyltransferase (EC 2.5.1.74), no gene assigned.
- S-Adenosyl-L-methionine + 2-Demethylmenaquinol 8 -> S-Adenosyl-homocysteine + H+ + Menaquinol 8 in the cytosol. S-adenosylmethione:2-demthylmenaquinole methyltransferase (menaquinone 8) (EC 2.1.1.163), no gene assigned.
Subsystem: superpathway of chorismate metabolism

- NAD + CoA + 3MOP -> NADH + CO2 + 2-Methylbutyryl-CoA in the cytosol. (S)-3-methyl-2-oxopentanoate:NAD+ 2-oxidoreductase (CoA-methylbutanoylating) (EC 1.2.1.-, 1.2.1.25), no gene assigned.
Subsystem: L-isoleucine degradation I

- ATP + ocdca + ACP -> PPi + AMP + 2 H+ + Octadecanoyl-ACP in the cytosol. stearate-[acyl-carrier-protein] ligase (EC 6.2.1.20), no gene assigned.
Subsystem: heptadecane biosynthesis